Path2Models BMID000000142708: Sesquiterpenoid and triterpenoid biosynthesis
Organism: Oligotropha carboxidovorans (strain ATCC 49405 / DSM 1227 / OM5)
5 reactions and 5 genes.
The model assigns no subsystems; reactions are grouped by the KEGG pathway of their KEGG reaction, so a group may be only a fragment of its pathway. Arrows are two-way because the pipeline did not curate directions.

- 2 Farnesyl diphosphate <-> diphosphate(3-) + presqualene diphosphate in the intracellular. farnesyl-diphosphate:farnesyl-diphosphate farnesyltransferase (EC 2.5.1.-, 2.5.1.103, 2.5.1.21, 2.5.1.96), encoded by MetaCyc_GJPZ_1394_MONOMER or MetaCyc_GJPZ_1395_MONOMER or MetaCyc_GJPZ_1780_MONOMER.
- H(+) + presqualene diphosphate + NADPH <-> diphosphate(3-) + squalene + NADP(+) in the intracellular. presqualene-diphosphate diphosphate-lyase (reducing, squalene-forming) (EC 1.3.1.-, 1.3.1.96, 2.5.1.21), encoded by MetaCyc_GJPZ_1394_MONOMER or MetaCyc_GJPZ_1395_MONOMER or MetaCyc_GJPZ_1780_MONOMER.
- H(+) + squalene + dioxygen + NADPH <-> (S)-2,3-epoxysqualene + H2O + NADP(+) in the intracellular. squalene,NADPH:oxygen oxidoreductase (2,3-epoxidizing) (EC 1.14.13.132, 1.14.99.7), no gene assigned.
- squalene <-> hop-22(29)-ene in the intracellular. squalene mutase (cyclizing) (EC 5.4.99.17), encoded by OCA5_c13970 or MetaCyc_GJPZ_1397_MONOMER.
- H2O + squalene <-> hopan-22-ol in the intracellular. squalene mutase (cyclizing) (EC 4.2.1.129, 5.4.99.17), encoded by OCA5_c13970.